# Taurine and hypotaurine metabolism - Rhodopseudomonas palustris CGA009
KEGG pathway rpa00430
Organism: Rhodopseudomonas palustris CGA009 (Prokaryotes > Bacteria > Alphaproteobacteria > Rhodopseudomonas)
Projected from a reference pathway through KEGG orthologs, so not all of it need apply to this organism.
Class: Metabolism > Metabolism of other amino acids

Phosphate acetyltransferase-acetate kinase pathway, acetyl-CoA => acetate (module M00579, complete in this genome):
(1) Acetyl-CoA <=> Acetyl phosphate. Acetyl-CoA + Orthophosphate <=> CoA + Acetyl phosphate (R00230, EC 2.3.1.8). Catalysed by phosphate acetyltransferase: TX73_023725.
(2) Acetyl phosphate <=> Acetate. ATP + Acetate <=> ADP + Acetyl phosphate (R00315, EC 2.7.2.1). Catalysed by acetate kinase: TX73_023720.

Further reactions:
* Taurine => Sulfoacetaldehyde. Taurine + H2O + 2 Ferricytochrome c <=> Sulfoacetaldehyde + Ammonia + 2 Ferrocytochrome c + 2 H+ (R01685, EC 1.4.2.-). Catalysed by taurine dehydrogenase small subunit: TX73_000580; taurine dehydrogenase large subunit: TX73_000585.
* Taurine => 5-L-Glutamyl-taurine. (5-L-Glutamyl)-peptide + Taurine <=> Peptide + 5-L-Glutamyl-taurine (R01687, EC 2.3.2.2). Catalysed by gamma-glutamyltranspeptidase / glutathione hydrolase: ggt (TX73_000130), TX73_004005, ggt (TX73_012055), ggt (TX73_022905).

Compounds on the reference map, across all species:
Pyruvate; Acetyl-CoA; L-Glutamate; 2-Oxoglutarate; Acetate; L-Alanine; Acetaldehyde; Sulfite; L-Cysteine; Acetyl phosphate; Taurine; L-Cysteate; Hypotaurine; Sulfoacetaldehyde; 3-Sulfino-L-alanine; Cysteamine; Taurocyamine; N-Phosphotaurocyamine; Taurocholate; 2-Hydroxyethanesulfonate; 5-L-Glutamyl-taurine; Aminoacetaldehyde; Sulfoacetate; Sulfoacetyl-CoA

Modules complete in this genome:
* Phosphate acetyltransferase-acetate kinase pathway, acetyl-CoA => acetate (M00579)

Related pathways:
* Cysteine and methionine metabolism; Cyanoamino acid metabolism; Glutathione metabolism; Pyruvate metabolism; Sulfur metabolism
